Galactolipids metabolism in an organism or community that the file does not name
Subsystem of ModelinRefCondition_ctp_c (bgoli/cbmpy-dev), a genome-scale metabolic model of an organism or community that the file does not name. It holds 23 reactions.
The model file names no subsystems; reactions are grouped by the subsystem or pathway that their identifiers have in BiGG, VMH, KEGG or MetaCyc, so a group may be only a fragment of its pathway.

1. Phosphatidate phosphatase (n-C18_3)
   H2O + 1,2-dioctadec-6-9-12-trienoyl-sn-glycerol 3-phosphate => Phosphate + 1,2-Diacyl-sn-glycerol (dioctadec-6-9-12-trienoyl, n-C18_3)  (cytosol)

2. UDPgalactose_1,2-diacylglycerol 3-beta-D-galactosyltransferase (n-C18_3)
   UDPgalactose + 1,2-Diacyl-sn-glycerol (dioctadec-6-9-12-trienoyl, n-C18_3) => H+ + UDP + 1,2-Diacyl-3-beta-D-galactosyl-sn-glycerol (n-C18_3)  (cytosol)

3. digalactosyldiacylglycerol synthase (n-C18_3)
   UDPgalactose + 1,2-Diacyl-3-beta-D-galactosyl-sn-glycerol (n-C18_3) => UDP + Digalactosyl-diacylglycerol(n-C18_3)  (cytosol)

4. Phosphatidate phosphatase (n-C18_1)
   H2O + 1,2-dioctadec-9-enoyl-sn-glycerol 3-phosphate => Phosphate + 1,2-Diacyl-sn-glycerol (dioctadec-9-enoyl, n-C18_1)  (cytosol)

5. UDPgalactose_1,2-diacylglycerol 3-beta-D-galactosyltransferase (n-C18_1)
   UDPgalactose + 1,2-Diacyl-sn-glycerol (dioctadec-9-enoyl, n-C18_1) => H+ + UDP + 1,2-Diacyl-3-beta-D-galactosyl-sn-glycerol (n-C18_1)  (cytosol)

6. digalactosyldiacylglycerol synthase (n-C18_1)
   UDPgalactose + 1,2-Diacyl-3-beta-D-galactosyl-sn-glycerol (n-C18_1) => UDP + Digalactosyl-diacylglycerol(n-C18_1)  (cytosol)

7. Phosphatidate phosphatase (n-C18_4)
   H2O + 1,2-dioctadec-6-9-12-15-tetraenoyl-sn-glycerol 3-phosphate => Phosphate + 1,2-Diacyl-sn-glycerol (dioctadec-6-9-12-15-tetraenoyl, n-C18_4)  (cytosol)

8. UDPgalactose_1,2-diacylglycerol 3-beta-D-galactosyltransferase (n-C18_4)
   UDPgalactose + 1,2-Diacyl-sn-glycerol (dioctadec-6-9-12-15-tetraenoyl, n-C18_4) => H+ + UDP + 1,2-Diacyl-3-beta-D-galactosyl-sn-glycerol (n-C18_4)  (cytosol)

9. digalactosyldiacylglycerol synthase (n-C18_4)
   UDPgalactose + 1,2-Diacyl-3-beta-D-galactosyl-sn-glycerol (n-C18_4) => UDP + Digalactosyl-diacylglycerol(n-C18_4)  (cytosol)

10. Phosphatidate phosphatase (n-C18_2)
   H2O + 1,2-dioctadec-9-12-dienoyl-sn-glycerol 3-phosphate => Phosphate + 1,2-Diacyl-sn-glycerol (dioctadec-9-12-dienoyl, n-C18_2)  (cytosol)

11. UDPgalactose_1,2-diacylglycerol 3-beta-D-galactosyltransferase (n-C18_2)
   UDPgalactose + 1,2-Diacyl-sn-glycerol (dioctadec-9-12-dienoyl, n-C18_2) => H+ + UDP + 1,2-Diacyl-3-beta-D-galactosyl-sn-glycerol (n-C18_2)  (cytosol)

12. digalactosyldiacylglycerol synthase (n-C18_2)
   UDPgalactose + 1,2-Diacyl-3-beta-D-galactosyl-sn-glycerol (n-C18_2) => UDP + Digalactosyl-diacylglycerol(n-C18_2)  (cytosol)

13. UDPgalactose_1,2-diacylglycerol 3-beta-D-galactosyltransferase (n-C16_0)
   UDPgalactose + 1,2-Diacyl-sn-glycerol (dihexadecanoyl, n-C16_0) => H+ + 1,2-Diacyl-3-beta-D-galactosyl-sn-glycerol (n-C16) + UDP  (cytosol)

14. digalactosyldiacylglycerol synthase (n-C16_0)
   UDPgalactose + 1,2-Diacyl-3-beta-D-galactosyl-sn-glycerol (n-C16) => Digalactosyl-diacylglycerol(n-C16) + UDP  (cytosol)

15. UDPgalactose_1,2-diacylglycerol 3-beta-D-galactosyltransferase (n-C16_1)
   UDPgalactose + 1,2-Diacyl-sn-glycerol (dihexadec-9-enoyl, n-C16_1) => H+ + UDP + 1,2-Diacyl-3-beta-D-galactosyl-sn-glycerol (n-C16_1)  (cytosol)

16. digalactosyldiacylglycerol synthase (n-C16_1)
   UDPgalactose + 1,2-Diacyl-3-beta-D-galactosyl-sn-glycerol (n-C16_1) => UDP + Digalactosyl-diacylglycerol(n-C16_1)  (cytosol)

17. UDPgalactose_1,2-diacylglycerol 3-beta-D-galactosyltransferase (n-C18_1)
   UDPgalactose + 1,2-Diacyl-sn-glycerol (dioctadec-11-enoyl, n-C18_1) => H+ + UDP + 1,2-Diacyl-3-beta-D-galactosyl-sn-glycerol (n-C18_1)  (cytosol)

18. digalactosyldiacylglycerol synthase (n-C18_1)
   UDPgalactose + 1,2-Diacyl-3-beta-D-galactosyl-sn-glycerol (n-C18_1) => UDP + Digalactosyl-diacylglycerol(n-C18_1)  (cytosol)

19. UDPgalactose_1,2-diacylglycerol 3-beta-D-galactosyltransferase (n-C18_0)
   UDPgalactose + 1,2-Diacyl-sn-glycerol (dioctadecanoyl, n-C18_0) => H+ + UDP + 1,2-Diacyl-3-beta-D-galactosyl-sn-glycerol (n-C18_0)  (cytosol)

20. digalactosyldiacylglycerol synthase (n-C18_0)
   UDPgalactose + 1,2-Diacyl-3-beta-D-galactosyl-sn-glycerol (n-C18_0) => UDP + Digalactosyl-diacylglycerol(n-C18_0)  (cytosol)

21. Phosphatidate phosphatase (n-C18_3)
   H2O + 1,2-dioctadec-9-12-15-trienoyl-sn-glycerol 3-phosphate => Phosphate + 1,2-Diacyl-sn-glycerol (dioctadec-9-12-15-trienoyl, n-C18_3)  (cytosol)

22. UDPgalactose_1,2-diacylglycerol 3-beta-D-galactosyltransferase (n-C18_3)
   UDPgalactose + 1,2-Diacyl-sn-glycerol (dioctadec-9-12-15-trienoyl, n-C18_3) => H+ + UDP + 1,2-Diacyl-3-beta-D-galactosyl-sn-glycerol (n-C18_3)  (cytosol)

23. digalactosyldiacylglycerol synthase (n-C18_3)
   UDPgalactose + 1,2-Diacyl-3-beta-D-galactosyl-sn-glycerol (n-C18_3) => UDP + Digalactosyl-diacylglycerol(n-C18_3)  (cytosol)